Glycerophospholipid metabolism in an organism or community that the file does not name
Subsystem of GapfilledCSC031 (pnnl-predictive-phenomics/concerto), a genome-scale metabolic model of an organism or community that the file does not name. It holds 87 reactions and 12 genes.
The model file names no subsystems; reactions are grouped by the subsystem or pathway that their identifiers have in BiGG, VMH, KEGG or MetaCyc, so a group may be only a fragment of its pathway.

- 2-Acyl-sn-glycero-3-phosphoethanolamine (n-C12:0) + ATP + Dodecanoate (n-C12:0) → AMP + Phosphatidylethanolamine (didodecanoyl, n-C12:0) + Diphosphate in the cytosol. 2-acyl-glycerophospho-ethanolamine acyltransferase (n-C12:0), no gene assigned.
- 2-Acyl-sn-glycero-3-phosphoethanolamine (n-C14:1) + ATP + Tetradecenoate (n-C14:1) → AMP + Phosphatidylethanolamine (ditetradec-7-enoyl, n-C14:1) + Diphosphate in the cytosol. 2-acyl-glycerophospho-ethanolamine acyltransferase (n-C14:1), no gene assigned.
- 2-Acyl-sn-glycero-3-phosphoethanolamine (n-C16:1) + ATP + Hexadecenoate (n-C16:1) → AMP + Phosphatidylethanolamine (dihexadec-9enoyl, n-C16:1) + Diphosphate in the cytosol. 2-acyl-glycerophospho-ethanolamine acyltransferase (n-C16:1), no gene assigned.
- 2-Acyl-sn-glycero-3-phosphoethanolamine (n-C18:1) + ATP + Octadecenoate (n-C18:1) → AMP + Phosphatidylethanolamine (dioctadec-11-enoyl, n-C18:1) + Diphosphate in the cytosol. 2-acyl-glycerophospho-ethanolamine acyltransferase (n-C18:1), no gene assigned.
- 2-Acyl-sn-glycero-3-phosphoglycerol (n-C12:0) + ATP + Dodecanoate (n-C12:0) → AMP + Phosphatidylglycerol (didodecanoyl, n-C12:0) + Diphosphate in the cytosol. 2-acyl-glycerophospho-glycerol acyltransferase (n-C12:0), no gene assigned.
- 2-Acyl-sn-glycero-3-phosphoglycerol (n-C14:0) + ATP + Tetradecanoate (n-C14:0) → AMP + Phosphatidylglycerol (ditetradecanoyl, n-C14:0) + Diphosphate in the cytosol. 2-acyl-glycerophospho-glycerol acyltransferase (n-C14:0), no gene assigned.
- 2-Acyl-sn-glycero-3-phosphoglycerol (n-C14:1) + ATP + Tetradecenoate (n-C14:1) → AMP + Phosphatidylglycerol (ditetradec-7-enoyl, n-C14:1) + Diphosphate in the cytosol. 2-acyl-glycerophospho-glycerol acyltransferase (n-C14:1), no gene assigned.
- 2-Acyl-sn-glycero-3-phosphoglycerol (n-C16:1) + ATP + Hexadecenoate (n-C16:1) → AMP + Phosphatidylglycerol (dihexadec-9-enoyl, n-C16:1) + Diphosphate in the cytosol. 2-acyl-glycerophospho-glycerol acyltransferase (n-C16:1), no gene assigned.
- 2-Acyl-sn-glycero-3-phosphoglycerol (n-C18:1) + ATP + Octadecenoate (n-C18:1) → AMP + Phosphatidylglycerol (dioctadec-11-enoyl, n-C18:1) + Diphosphate in the cytosol. 2-acyl-glycerophospho-glycerol acyltransferase (n-C18:1), no gene assigned.
- 1-hexadecanoyl-sn-glycerol 3-phosphate + Palmitoyl-ACP (n-C16:0ACP) → Acyl carrier protein + 1,2-dihexadecanoyl-sn-glycerol 3-phosphate in the cytosol. 1-hexadecanoyl-sn-glycerol 3-phosphate O-acyltransferase (n-C16:0) (EC 2.3.1.51), encoded by LFNDFJ_01880.
- CTP + H+ + 1,2-dihexadecanoyl-sn-glycerol 3-phosphate → CDP-1,2-dihexadecanoylglycerol + Diphosphate in the cytosol. CDP-diacylglycerol synthetase (n-C16:0) (EC 2.7.7.41), encoded by LFNDFJ_04485.
- CDP-1,2-dihexadecanoylglycerol + Glycerol 3-phosphate → CMP + H+ + Phosphatidylglycerophosphate (dihexadecanoyl, n-C16:0) in the cytosol. Phosphatidylglycerol synthase (n-C16:0) (EC 2.7.8.5), encoded by LFNDFJ_05180.
- CDP-1,2-dihexadecanoylglycerol + L-Serine → CMP + H+ + Phosphatidylserine (dihexadecanoyl, n-C16:0) in the cytosol. Phosphatidylserine syntase (n-C16:0) (EC 2.7.8.8), no gene assigned.
- H+ + Phosphatidylserine (dihexadecanoyl, n-C16:0) → CO2 + Phosphatidylethanolamine (dihexadecanoyl, n-C16:0) in the cytosol. Phosphatidylserine decarboxylase (n-C16:0) (EC 4.1.1.65), no gene assigned.
- 1,2-Diacyl-sn-glycerol (didodecanoyl, n-C12:0) + ATP → ADP + H+ + 1,2-didodecanoyl-sn-glycerol 3-phosphate in the cytosol. Diacylglycerol kinase (n-C12:0), no gene assigned.
- CTP + H+ + 1,2-didodecanoyl-sn-glycerol 3-phosphate → CDP-1,2-didodecanoylglycerol + Diphosphate in the cytosol. CDP-diacylglycerol synthetase (n-C12:0) (EC 2.7.7.41), no gene assigned.
- CDP-1,2-didodecanoylglycerol + Glycerol 3-phosphate → CMP + H+ + Phosphatidylglycerophosphate (didodecanoyl, n-C12:0) in the cytosol. Phosphatidylglycerol synthase (n-C12:0) (EC 2.7.8.5), no gene assigned.
- 1,2-Diacyl-sn-glycerol (ditetradecanoyl, n-C14:0) + ATP → ADP + H+ + 1,2-ditetradecanoyl-sn-glycerol 3-phosphate in the cytosol. Diacylglycerol kinase (n-C14:0), no gene assigned.
- CTP + H+ + 1,2-ditetradecanoyl-sn-glycerol 3-phosphate → CDP-1,2-ditetradecanoylglycerol + Diphosphate in the cytosol. CDP-diacylglycerol synthetase (n-C14:0) (EC 2.7.7.41), no gene assigned.
- CDP-1,2-ditetradecanoylglycerol + Glycerol 3-phosphate → CMP + H+ + Phosphatidylglycerophosphate (ditetradecanoyl, n-C14:0) in the cytosol. Phosphatidylglycerol synthase (n-C14:0), no gene assigned.
- 1,2-Diacyl-sn-glycerol (ditetradec-7-enoyl, n-C14:1) + ATP → ADP + H+ + 1,2-ditetradec-7-enoyl-sn-glycerol 3-phosphate in the cytosol. Diacylglycerol kinase (n-C14:1), no gene assigned.
- CTP + H+ + 1,2-ditetradec-7-enoyl-sn-glycerol 3-phosphate → CDP-1,2-ditetradec-7-enoylglycerol + Diphosphate in the cytosol. CDP-diacylglycerol synthetase (n-C14:1) (EC 2.7.7.41), no gene assigned.
- CDP-1,2-ditetradec-7-enoylglycerol + Glycerol 3-phosphate → CMP + H+ + Phosphatidylglycerophosphate (ditetradec-7-enoyl, n-C14:1) in the cytosol. Phosphatidylglycerol synthase (n-C14:1), no gene assigned.
- 1,2-Diacyl-sn-glycerol (dihexadecanoyl, n-C16:0) + ATP → ADP + H+ + 1,2-dihexadecanoyl-sn-glycerol 3-phosphate in the cytosol. Diacylglycerol kinase (n-C16:0) (EC 2.7.1.107), encoded by LFNDFJ_03360.
- 1,2-Diacyl-sn-glycerol (dihexadec-9-enoyl, n-C16:1) + ATP → ADP + H+ + 1,2-dihexadec-9-enoyl-sn-glycerol 3-phosphate in the cytosol. Diacylglycerol kinase (n-C16:1), no gene assigned.
- CTP + H+ + 1,2-dihexadec-9-enoyl-sn-glycerol 3-phosphate → CDP-1,2-dihexadec-9-enoylglycerol + Diphosphate in the cytosol. CDP-diacylglycerol synthetase (n-C16:1) (EC 2.7.7.41), no gene assigned.
- CDP-1,2-dihexadec-9-enoylglycerol + Glycerol 3-phosphate → CMP + H+ + Phosphatidylglycerophosphate (dihexadec-9-enoyl, n-C16:1) in the cytosol. Phosphatidylglycerol synthase (n-C16:1) (EC 2.7.8.5), no gene assigned.
- 1,2-Diacyl-sn-glycerol (dioctadecanoyl, n-C18:0) + ATP → ADP + H+ + 1,2-dioctadecanoyl-sn-glycerol 3-phosphate in the cytosol. Diacylglycerol kinase (n-C18:0), no gene assigned.
- CTP + H+ + 1,2-dioctadecanoyl-sn-glycerol 3-phosphate → CDP-1,2-dioctadecanoylglycerol + Diphosphate in the cytosol. CDP-diacylglycerol synthetase (n-C18:0) (EC 2.7.7.41), no gene assigned.
- CDP-1,2-dioctadecanoylglycerol + Glycerol 3-phosphate → CMP + H+ + Phosphatidylglycerophosphate (dioctadecanoyl, n-C18:0) in the cytosol. Phosphatidylglycerol synthase (n-C18:0) (EC 2.7.8.5), no gene assigned.
- CDP-1,2-dioctadecanoylglycerol + L-Serine → CMP + H+ + Phosphatidylserine (dioctadecanoyl, n-C18:0) in the cytosol. Phosphatidylserine syntase (n-C18:0) (EC 2.7.8.8), no gene assigned.
- H+ + Phosphatidylserine (dioctadecanoyl, n-C18:0) → CO2 + Phosphatidylethanolamine (dioctadecanoyl, n-C18:0) in the cytosol. Phosphatidylserine decarboxylase (n-C18:0) (EC 4.1.1.65), no gene assigned.
- 1,2-Diacyl-sn-glycerol (dioctadec-11-enoyl, n-C18:1) + ATP → ADP + H+ + 1,2-dioctadec-11-enoyl-sn-glycerol 3-phosphate in the cytosol. Diacylglycerol kinase (n-C18:1), no gene assigned.
- CTP + H+ + 1,2-dioctadec-11-enoyl-sn-glycerol 3-phosphate → CDP-1,2-dioctadec-11-enoylglycerol + Diphosphate in the cytosol. CDP-diacylglycerol synthetase (n-C18:1) (EC 2.7.7.41), no gene assigned.
- CDP-1,2-dioctadec-11-enoylglycerol + Glycerol 3-phosphate → CMP + H+ + Phosphatidylglycerophosphate (dioctadec-11-enoyl, n-C18:1) in the cytosol. Phosphatidylglycerol synthase (n-C18:1) (EC 2.7.8.5), no gene assigned.
- Sn-Glycero-3-phosphocholine + H2O → Choline + Glycerol 3-phosphate + H+ in the cytosol. Glycerophosphodiester phosphodiesterase (Glycerophosphocholine) (EC 3.1.4.2, 3.1.4.46), encoded by LFNDFJ_07995.
- Glycerol 3-phosphate + Octadecanoyl-ACP (n-C18:0ACP) → 1-octadecanoyl-sn-glycerol 3-phosphate + Acyl carrier protein in the cytosol. Glycerol-3-phosphate acyltransferase (C18:0) (EC 2.3.1.15), no gene assigned.
- 1-octadecanoyl-sn-glycerol 3-phosphate + Octadecanoyl-ACP (n-C18:0ACP) → Acyl carrier protein + 1,2-dioctadecanoyl-sn-glycerol 3-phosphate in the cytosol. 1-octadecanoyl-sn-glycerol 3-phosphate O-acyltransferase (n-C18:0) (EC 2.3.1.51), no gene assigned.
- Dihydroxyacetone phosphate + H+ + NADH ⇌ Glycerol 3-phosphate + NAD+ in the cytosol. Glycerol 3 phosphate dehydrogenase  NAD (EC 1.1.1.8, 1.1.1.94), encoded by LFNDFJ_04850.
- Glycerol 3-phosphate + Menaquinone 7 → Dihydroxyacetone phosphate + Menaquinol 7 in the cytosol. Glycerol 3 phosphate dehydrogenase  menaquinone 7, no gene assigned.
- Glycerophosphoglycerol + H2O → Glycerol 3-phosphate + Glycerol + H+ in the cytosol. Glycerophosphodiester phosphodiesterase (Glycerophosphoglycerol) (EC 3.1.4.46), no gene assigned.
- 2-Acyl-sn-glycero-3-phosphoethanolamine (n-C16:0) + H2O → Sn-Glycero-3-phosphoethanolamine + H+ + Hexadecanoate (n-C16:0) in the cytosol. Lysophospholipase L2 (2-acylglycerophosphoethanolamine, n-C16:0) (EC 3.1.1.5), encoded by LFNDFJ_15575.
- Sn-Glycero-3-phosphoethanolamine + H2O → Ethanolamine + Glycerol 3-phosphate + H+ in the cytosol. Glycerophosphodiester phosphodiesterase (Glycerophosphoethanolamine) (EC 3.1.4.2, 3.1.4.46), encoded by LFNDFJ_04040 or LFNDFJ_07995 or LFNDFJ_18030.
- 2-Acyl-sn-glycero-3-phosphoglycerol (n-C16:0) + ATP + Hexadecanoate (n-C16:0) → AMP + Phosphatidylglycerol (dihexadecanoyl, n-C16:0) + Diphosphate in the cytosol. 2-acyl-glycerophospho-glycerol acyltransferase (n-C16:0), no gene assigned.
- 2-Acyl-sn-glycero-3-phosphoethanolamine (n-C18:0) + H2O → Sn-Glycero-3-phosphoethanolamine + H+ + Octadecanoate (n-C18:0) in the cytosol. Lysophospholipase L2 (2-acylglycerophosphoethanolamine, n-C18:0) (EC 3.1.1.5), encoded by LFNDFJ_15430 or LFNDFJ_15575.
- 2-Acyl-sn-glycero-3-phosphoglycerol (n-C18:0) + ATP + Octadecanoate (n-C18:0) → AMP + Phosphatidylglycerol (dioctadecanoyl, n-C18:0) + Diphosphate in the cytosol. 2-acyl-glycerophospho-glycerol acyltransferase (n-C18:0), no gene assigned.
- H2O + Phosphatidylglycerophosphate (didodecanoyl, n-C12:0) → Phosphatidylglycerol (didodecanoyl, n-C12:0) + Phosphate in the periplasm. Phosphatidylglycerol phosphate phosphatase (periplasm, n-C14:0) (EC 3.1.3.27), no gene assigned.
- 2 Phosphatidylglycerol (didodecanoyl, n-C12:0) ⇌ Cardiolipin (tetradodecanoyl, n-C12:0) + Glycerol in the periplasm. Cardiolipin synthase (periplasmic, n-C12:0), encoded by LFNDFJ_09890 or LFNDFJ_12690.
- Cardiolipin (tetradodecanoyl, n-C12:0) + H2O → H+ + 1,2-didodecanoyl-sn-glycerol 3-phosphate + Phosphatidylglycerol (didodecanoyl, n-C12:0) in the periplasm. Cardiolipin hydrolase (periplasm, n-C12:0), no gene assigned.
- H2O + 1,2-didodecanoyl-sn-glycerol 3-phosphate → 1,2-Diacyl-sn-glycerol (didodecanoyl, n-C12:0) + Phosphate in the periplasm. Phosphatidate phosphatase (periplasmic, n-C12:0), no gene assigned.
- H2O + Phosphatidylglycerol (didodecanoyl, n-C12:0) → 2-Acyl-sn-glycero-3-phosphoglycerol (n-C12:0) + Dodecanoate (n-C12:0) + H+ in the periplasm. Phospholipase A1 (phosphatidylglycerol, n-C12:0) (periplasm), no gene assigned.
- 2 Phosphatidylglycerol (ditetradecanoyl, n-C14:0) ⇌ Cardiolipin (tetratetradecanoyl, n-C14:0) + Glycerol in the periplasm. Cardiolipin synthase (periplasmic, n-C14:0), encoded by LFNDFJ_09890 or LFNDFJ_12690.
- Cardiolipin (tetratetradecanoyl, n-C14:0) + H2O → H+ + 1,2-ditetradecanoyl-sn-glycerol 3-phosphate + Phosphatidylglycerol (ditetradecanoyl, n-C14:0) in the periplasm. Cardiolipin hydrolase (periplasm, n-C14:0), no gene assigned.
- H2O + 1,2-ditetradecanoyl-sn-glycerol 3-phosphate → 1,2-Diacyl-sn-glycerol (ditetradecanoyl, n-C14:0) + Phosphate in the periplasm. Phosphatidate phosphatase (periplasmic, n-C14:0), no gene assigned.
- H2O + Phosphatidylglycerol (ditetradecanoyl, n-C14:0) → 2-Acyl-sn-glycero-3-phosphoglycerol (n-C14:0) + H+ + Tetradecanoate (n-C14:0) in the periplasm. Phospholipase A1 (phosphatidylglycerol, n-C14:0) (periplasm), no gene assigned.
- 2 Phosphatidylglycerol (ditetradec-7-enoyl, n-C14:1) ⇌ Cardiolipin (tetratetradec-7-enoyl, n-C14:1) + Glycerol in the periplasm. Cardiolipin synthase (periplasmic, n-C14:1), encoded by LFNDFJ_09890 or LFNDFJ_12690.
- Cardiolipin (tetratetradec-7-enoyl, n-C14:1) + H2O → H+ + 1,2-ditetradec-7-enoyl-sn-glycerol 3-phosphate + Phosphatidylglycerol (ditetradec-7-enoyl, n-C14:1) in the periplasm. Cardiolipin hydrolase (periplasm, n-C14:1), no gene assigned.
- H2O + 1,2-ditetradec-7-enoyl-sn-glycerol 3-phosphate → 1,2-Diacyl-sn-glycerol (ditetradec-7-enoyl, n-C14:1) + Phosphate in the periplasm. Phosphatidate phosphatase (periplasmic, n-C14:1), no gene assigned.
- H2O + Phosphatidylglycerol (ditetradec-7-enoyl, n-C14:1) → 2-Acyl-sn-glycero-3-phosphoglycerol (n-C14:1) + H+ + Tetradecenoate (n-C14:1) in the periplasm. Phospholipase A1 (phosphatidylglycerol, n-C14:1) (periplasm), no gene assigned.
- 2 Phosphatidylglycerol (dihexadecanoyl, n-C16:0) ⇌ Cardiolipin (tetrahexadecanoyl, n-C16:0) + Glycerol in the periplasm. Cardiolipin synthase (periplasmic, n-C16:0), encoded by LFNDFJ_09890 or LFNDFJ_12690.
- Cardiolipin (tetrahexadecanoyl, n-C16:0) + H2O → H+ + 1,2-dihexadecanoyl-sn-glycerol 3-phosphate + Phosphatidylglycerol (dihexadecanoyl, n-C16:0) in the periplasm. Cardiolipin hydrolase (periplasm, n-C16:0), no gene assigned.
- H2O + 1,2-dihexadecanoyl-sn-glycerol 3-phosphate → 1,2-Diacyl-sn-glycerol (dihexadecanoyl, n-C16:0) + Phosphate in the periplasm. Phosphatidate phosphatase (periplasmic, n-C16:0) (EC 3.1.3.4), no gene assigned.
- H2O + Phosphatidylglycerol (dihexadecanoyl, n-C16:0) → 2-Acyl-sn-glycero-3-phosphoglycerol (n-C16:0) + H+ + Hexadecanoate (n-C16:0) in the periplasm. Phospholipase A1 (phosphatidylglycerol, n-C16:0) (periplasm), no gene assigned.
- 2 Phosphatidylglycerol (dihexadec-9-enoyl, n-C16:1) ⇌ Cardiolipin (tetrahexadec-9-enoyl, n-C16:1) + Glycerol in the periplasm. Cardiolipin synthase (periplasmic, n-C16:1), encoded by LFNDFJ_09890 or LFNDFJ_12690.
- Cardiolipin (tetrahexadec-9-enoyl, n-C16:1) + H2O → H+ + 1,2-dihexadec-9-enoyl-sn-glycerol 3-phosphate + Phosphatidylglycerol (dihexadec-9-enoyl, n-C16:1) in the periplasm. Cardiolipin hydrolase (periplasm, n-C16:1), no gene assigned.
- H2O + 1,2-dihexadec-9-enoyl-sn-glycerol 3-phosphate → 1,2-Diacyl-sn-glycerol (dihexadec-9-enoyl, n-C16:1) + Phosphate in the periplasm. Phosphatidate phosphatase (periplasmic, n-C16:1), no gene assigned.
- H2O + Phosphatidylglycerol (dihexadec-9-enoyl, n-C16:1) → 2-Acyl-sn-glycero-3-phosphoglycerol (n-C16:1) + H+ + Hexadecenoate (n-C16:1) in the periplasm. Phospholipase A1 (phosphatidylglycerol, n-C16:1) (periplasm), no gene assigned.
- 2 Phosphatidylglycerol (dioctadecanoyl, n-C18:0) ⇌ Cardiolipin (tetraoctadecanoyl, n-C18:0) + Glycerol in the periplasm. Cardiolipin synthase (periplasmic, n-C18:0), encoded by LFNDFJ_09890 or LFNDFJ_12690.
- Cardiolipin (tetraoctadecanoyl, n-C18:0) + H2O → H+ + 1,2-dioctadecanoyl-sn-glycerol 3-phosphate + Phosphatidylglycerol (dioctadecanoyl, n-C18:0) in the periplasm. Cardiolipin hydrolase (periplasm, n-C18:0), no gene assigned.
- H2O + 1,2-dioctadecanoyl-sn-glycerol 3-phosphate → 1,2-Diacyl-sn-glycerol (dioctadecanoyl, n-C18:0) + Phosphate in the periplasm. Phosphatidate phosphatase (periplasmic, n-C18:0), no gene assigned.
- H2O + Phosphatidylglycerol (dioctadecanoyl, n-C18:0) → 2-Acyl-sn-glycero-3-phosphoglycerol (n-C18:0) + H+ + Octadecanoate (n-C18:0) in the periplasm. Phospholipase A1 (phosphatidylglycerol, n-C18:0) (periplasm), no gene assigned.
- 2 Phosphatidylglycerol (dioctadec-11-enoyl, n-C18:1) ⇌ Cardiolipin (tetraoctadec-11-enoyl, n-C18:1) + Glycerol in the periplasm. Cardiolipin synthase (periplasmic, n-C18:1), encoded by LFNDFJ_09890 or LFNDFJ_12690.
- Cardiolipin (tetraoctadec-11-enoyl, n-C18:1) + H2O → H+ + 1,2-dioctadec-11-enoyl-sn-glycerol 3-phosphate + Phosphatidylglycerol (dioctadec-11-enoyl, n-C18:1) in the periplasm. Cardiolipin hydrolase (periplasm, n-C18:1), no gene assigned.
- H2O + 1,2-dioctadec-11-enoyl-sn-glycerol 3-phosphate → 1,2-Diacyl-sn-glycerol (dioctadec-11-enoyl, n-C18:1) + Phosphate in the periplasm. Phosphatidate phosphatase (periplasmic, n-C18:1), no gene assigned.
- H2O + Phosphatidylglycerol (dioctadec-11-enoyl, n-C18:1) → 2-Acyl-sn-glycero-3-phosphoglycerol (n-C18:1) + H+ + Vaccenic acid in the periplasm. Phospholipase A1  phosphatidylglycerol  n C181   periplasm, no gene assigned.
- H2O + Phosphatidylglycerophosphate (ditetradecanoyl, n-C14:0) → Phosphatidylglycerol (ditetradecanoyl, n-C14:0) + Phosphate in the periplasm. Phosphatidylglycerol phosphate phosphatase (periplasm, n-C14:0), no gene assigned.
- H2O + Phosphatidylglycerophosphate (ditetradec-7-enoyl, n-C14:1) → Phosphatidylglycerol (ditetradec-7-enoyl, n-C14:1) + Phosphate in the periplasm. Phosphatidylglycerol phosphate phosphatase (periplasm, n-C14:1), no gene assigned.
- H2O + Phosphatidylglycerophosphate (dihexadecanoyl, n-C16:0) → Phosphatidylglycerol (dihexadecanoyl, n-C16:0) + Phosphate in the periplasm. Phosphatidylglycerol phosphate phosphatase (periplasm, n-C16:0) (EC 3.1.3.27), no gene assigned.
- H2O + Phosphatidylglycerophosphate (dihexadec-9-enoyl, n-C16:1) → Phosphatidylglycerol (dihexadec-9-enoyl, n-C16:1) + Phosphate in the periplasm. Phosphatidylglycerol phosphate phosphatase (periplasm, n-C16:1) (EC 3.1.3.27), no gene assigned.
- H2O + Phosphatidylglycerophosphate (dioctadecanoyl, n-C18:0) → Phosphatidylglycerol (dioctadecanoyl, n-C18:0) + Phosphate in the periplasm. Phosphatidylglycerol phosphate phosphatase (periplasm, n-C18:0) (EC 3.1.3.27), no gene assigned.
- H2O + Phosphatidylglycerophosphate (dioctadec-11-enoyl, n-C18:1) → Phosphatidylglycerol (dioctadec-11-enoyl, n-C18:1) + Phosphate in the periplasm. Phosphatidylglycerol phosphate phosphatase (periplasm, n-C18:1) (EC 3.1.3.27), no gene assigned.
- H2O + Phosphatidylethanolamine (didodecanoyl, n-C12:0) → 2-Acyl-sn-glycero-3-phosphoethanolamine (n-C12:0) + Dodecanoate (n-C12:0) + H+ in the periplasm. Phospholipase A1 (phosphatidylethanolamine, n-C12:0) (periplasm), no gene assigned.
- H2O + Phosphatidylethanolamine (ditetradec-7-enoyl, n-C14:1) → 2-Acyl-sn-glycero-3-phosphoethanolamine (n-C14:1) + H+ + Tetradecenoate (n-C14:1) in the periplasm. Phospholipase A1 (phosphatidylethanolamine, n-C14:1) (periplasm), no gene assigned.
- H2O + Phosphatidylethanolamine (dihexadecanoyl, n-C16:0) → 2-Acyl-sn-glycero-3-phosphoethanolamine (n-C16:0) + H+ + Hexadecanoate (n-C16:0) in the periplasm. Phospholipase A1 (phosphatidylethanolamine, n-C16:0) (periplasm) (EC 3.1.1.32), no gene assigned.
- H2O + Phosphatidylethanolamine (dihexadec-9enoyl, n-C16:1) → 2-Acyl-sn-glycero-3-phosphoethanolamine (n-C16:1) + H+ + Hexadecenoate (n-C16:1) in the periplasm. Phospholipase A1 (phosphatidylethanolamine, n-C16:1) (periplasm), no gene assigned.
- H2O + Phosphatidylethanolamine (dioctadecanoyl, n-C18:0) → 2-Acyl-sn-glycero-3-phosphoethanolamine (n-C18:0) + H+ + Octadecanoate (n-C18:0) in the periplasm. Phospholipase A1 (phosphatidylethanolamine, n-C18:0) (periplasm) (EC 3.1.1.32), no gene assigned.
- H2O + Phosphatidylethanolamine (dioctadec-11-enoyl, n-C18:1) → 2-Acyl-sn-glycero-3-phosphoethanolamine (n-C18:1) + H+ + Octadecenoate (n-C18:1) in the periplasm. Phospholipase A1 (phosphatidylethanolamine, n-C18:1) (periplasm), no gene assigned.